Sphingolipid metabolism in Lactobacillus crispatus
Subsystem of Lactobacillus crispatus strain VMC8 (Tjmoutinho/Lactobacillus), a genome-scale metabolic model of Lactobacillus crispatus. It holds 4 reactions and 3 genes.
The model file names no subsystems; reactions are grouped by the subsystem or pathway that their identifiers have in BiGG, VMH, KEGG or MetaCyc, so a group may be only a fragment of its pathway.

1. beta-D-Galactosyl-1,4-beta-D-glucosylceramide galactohydrolase, EC 3.2.1.23
   H2O + LacCer <-> Galactose + Glucocerebroside  (cytosol)
   Genes: 47770__SBML_DOT!SBML_DOT__peg_._345

2. beta-D-Galactosyl-1,4-beta-D-glucosylceramide galactohydrolase, EC 3.2.1.23
   H2O + LacCer <-> beta D-Galactose + Glucocerebroside  (cytosol)
   Genes: 47770__SBML_DOT!SBML_DOT__peg_._345

3. Sphingomyelin cholinephosphohydrolase, EC 3.1.4.12
   H2O + Sphingomyelin <-> H+ + Ceramide + Phosphocholine  (cytosol)
   Genes: 47770__SBML_DOT!SBML_DOT__peg_._2283

4. Acylneuraminyl hydrolase, EC 3.2.1.18
   Neu5Ac + Cerebroside <-> H2O + GM4  (cytosol)
   Genes: 47770__SBML_DOT!SBML_DOT__peg_._723

Genes: 47770__SBML_DOT!SBML_DOT__peg_._345, 47770__SBML_DOT!SBML_DOT__peg_._2283, 47770__SBML_DOT!SBML_DOT__peg_._723